Tyrosine metabolism in Propionibacterium acidifaciens DSM 21887
Subsystem of AGORA2 Propionibacterium acidifaciens DSM 21887, a genome-scale metabolic model of Propionibacterium acidifaciens DSM 21887, version 2.01. It holds 3 reactions and 8 genes.
Reactions are grouped by the subsystem they have in other AGORA2 strains.

- L-Arogenate + NAD+ <-> CO2 + NADH + L-tyrosine in the cytoplasm. Arogenate dehydrogenase (NAD+) (EC 1.3.1.43), encoded by K336_RS0101090.
- L-Arogenate + NADP+ <-> CO2 + NADPH + L-tyrosine in the cytoplasm. Arogenate dehydrogenase (NADP+) (EC 1.3.1.78), encoded by K336_RS0101090.
- 2-Oxoglutarate + L-tyrosine <-> 3-(4-hydroxyphenyl)pyruvate + L-glutamate in the cytoplasm. Tyrosine Transaminase (EC 2.6.1.1, 2.6.1.5, 2.6.1.57, 2.6.1.9), encoded by K336_RS0105485 or K336_RS0111250 or K336_RS0105540 or K336_RS0105680 or K336_RS0100145 or K336_RS0103950 or (unknown gene and K336_RS0101395).

Genes: K336_RS0101090, K336_RS0105485, K336_RS0111250, K336_RS0105540, K336_RS0105680, K336_RS0100145, K336_RS0103950, K336_RS0101395